Saccharomyces cerevisiae S288C_GCF_000146045.2.seed (wupeng1998/PEAR): Glycerophospholipid metabolism
Organism: Saccharomyces cerevisiae S288C
4 reactions and 3 genes.
The model file names no subsystems; reactions are grouped by the subsystem or pathway that their identifiers have in BiGG, VMH, KEGG or MetaCyc, so a group may be only a fragment of its pathway.

reaction | equation | compartment | EC | gene rule | PMID
rxn00758_c0: sn-Glycero-3-phosphocholine glycerophosphohydrolase | H2O + Glycerophosphocholine => H+ + Glycerol-3-phosphate + Choline | cytosol | 3.1.4.2, 3.1.4.46 | NP_015118.1 | -
rxn00612_c0: sn-Glycerol-3-phosphate:NADP+ 2-oxidoreductase | NADP + Glycerol-3-phosphate <=> NADPH + H+ + Glycerone-phosphate | cytosol | 1.1.1.94 | NP_010262.1 or NP_014582.1 | -
rxn00611_c0: sn-Glycerol-3-phosphate:NAD+ 2-oxidoreductase | NAD + Glycerol-3-phosphate <=> NADH + H+ + Glycerone-phosphate | cytosol | 1.1.1.8, 1.1.1.94 | NP_010262.1 or NP_014582.1 | -
rxn01073_c0: sn-Glycero-3-phosphoethanolamine glycerophosphohydrolase | H2O + Glycerophosphoethanolamine => H+ + Glycerol-3-phosphate + Aminoethanol | cytosol | 3.1.4.2, 3.1.4.46 | NP_015118.1 | -

Genes: NP_010262.1, NP_014582.1, NP_015118.1